A KEGG organism pathway
Organism: Heyndrickxia coagulans DSM 1 = ATCC 7050 (Prokaryotes > Bacteria > Bacilli > Heyndrickxia)
Genes are placed on KEGG's reference pathway by orthology. The organism may not use every step.

Reactions:
Propanoyl-CoA <=> Propenoyl-CoA. Electron-transferring flavoprotein + Propanoyl-CoA <=> Reduced electron-transferring flavoprotein + Propenoyl-CoA (R04432, EC 1.3.8.1). Catalysed by butyryl-CoA dehydrogenase: BF29_2093.
Oxaloacetate + Propanoyl-CoA <=> 2-Methylcitrate. 2-Methylcitrate + CoA <=> Propanoyl-CoA + Oxaloacetate + H2O (R00931, EC 2.3.3.5). Catalysed by 2-methylcitrate synthase: citZ (BF29_1041).
2-Methylcitrate => (Z)-But-2-ene-1,2,3-tricarboxylate. 2-Methylcitrate <=> (Z)-But-2-ene-1,2,3-tricarboxylate + H2O (R04424, EC 4.2.1.79). Catalysed by 2-methylcitrate dehydratase: prpD (BF29_3053).
(Z)-But-2-ene-1,2,3-tricarboxylate <=> (2S,3R)-3-Hydroxybutane-1,2,3-tricarboxylate. (2S,3R)-3-Hydroxybutane-1,2,3-tricarboxylate <=> (Z)-But-2-ene-1,2,3-tricarboxylate + H2O (R04425, EC 4.2.1.99). Catalysed by aconitate hydratase A / 2-methylisocitrate dehydratase: acnA (BF29_367).
(2S,3R)-3-Hydroxybutane-1,2,3-tricarboxylate <=> Succinate. (2S,3R)-3-Hydroxybutane-1,2,3-tricarboxylate <=> Pyruvate + Succinate (R00409, EC 4.1.3.30). Catalysed by isocitrate/methylisocitrate lyase: aceA (BF29_1841); methylisocitrate lyase: prpB (BF29_3054).
Propanoyl-CoA <=> Propionyladenylate. Propionyladenylate + CoA <=> AMP + Propanoyl-CoA (R00926, EC 6.2.1.1). Catalysed by acetyl-CoA synthetase: BF29_1067, BF29_1097.
Propionyladenylate <=> Propanoate. ATP + Propanoate <=> Diphosphate + Propionyladenylate (R01354, EC 6.2.1.1). Catalysed by acetyl-CoA synthetase: BF29_1067, BF29_1097.
Propanoyl phosphate <=> Propanoyl-CoA. Propanoyl-CoA + Orthophosphate <=> Propanoyl phosphate + CoA (R00921, EC 2.3.1.8). Catalysed by phosphate acetyltransferase: pta (BF29_2110).
2-Oxobutanoate <=> Propanoyl-CoA. 2-Oxobutanoate + CoA <=> Propanoyl-CoA + Formate (R06987, EC 2.3.1.54). Catalysed by formate C-acetyltransferase: pflB (BF29_1417).
Thiamin diphosphate + 2-Oxobutanoate => 2-(alpha-Hydroxypropyl)thiamine diphosphate. 2-Oxobutanoate + Thiamin diphosphate <=> 2-(alpha-Hydroxypropyl)thiamine diphosphate + CO2 (R10996, EC 1.2.4.4). Catalysed by 2-oxoisovalerate dehydrogenase E1 component subunit alpha: bfmBAA (BF29_693); 2-oxoisovalerate dehydrogenase E1 component subunit beta: bfmBAB (BF29_692).
2-(alpha-Hydroxypropyl)thiamine diphosphate + Enzyme N6-(lipoyl)lysine <=> Enzyme N6-(S-propyldihydrolipoyl)lysine + Thiamin diphosphate (R10997, EC 1.2.4.4). Catalysed by 2-oxoisovalerate dehydrogenase E1 component subunit alpha: bfmBAA; 2-oxoisovalerate dehydrogenase E1 component subunit beta: bfmBAB.
Enzyme N6-(S-propyldihydrolipoyl)lysine => Enzyme N6-(dihydrolipoyl)lysine + Propanoyl-CoA. Propanoyl-CoA + Enzyme N6-(dihydrolipoyl)lysine <=> CoA + Enzyme N6-(S-propyldihydrolipoyl)lysine (R10998, EC 2.3.1.168). Catalysed by 2-oxoisovalerate dehydrogenase E2 component (dihydrolipoyl transacylase): BF29_691.
Enzyme N6-(dihydrolipoyl)lysine => Enzyme N6-(lipoyl)lysine. Enzyme N6-(dihydrolipoyl)lysine + NAD+ <=> Enzyme N6-(lipoyl)lysine + NADH + H+ (R07618, EC 1.8.1.4). Catalysed by dihydrolipoyl dehydrogenase: lpdA (BF29_427), lpdA (BF29_694), lpdA (BF29_9).
Propanoate <=> Propanoyl phosphate. ATP + Propanoate <=> ADP + Propanoyl phosphate (R01353, EC 2.7.2.1). Catalysed by acetate kinase: ackA (BF29_1060), ackA (BF29_3415).
Propenoyl-CoA => Propanoyl-CoA. Propanoyl-CoA + NADP+ <=> Propenoyl-CoA + NADPH + H+ (R00919, EC 1.3.1.-). Catalysed by acrylyl-CoA reductase (NADPH): BF29_3019.
beta-Alanine <=> 3-Oxopropanoate. beta-Alanine + 2-Oxoglutarate <=> 3-Oxopropanoate + L-Glutamate (R00908, EC 2.6.1.19). Catalysed by 4-aminobutyrate aminotransferase / (S)-3-amino-2-methylpropionate transaminase / 5-aminovalerate transaminase: gabT (BF29_1640).
Acetyl-CoA => Malonyl-CoA. ATP + Acetyl-CoA + HCO3- <=> ADP + Orthophosphate + Malonyl-CoA (R00742, EC 6.4.1.2). Catalysed by acetyl-CoA carboxylase, biotin carboxylase subunit: accC (BF29_712); acetyl-CoA carboxylase carboxyl transferase subunit alpha: accA (BF29_1046); acetyl-CoA carboxylase carboxyl transferase subunit beta: accD (BF29_1047); acetyl-CoA carboxylase biotin carboxyl carrier protein: accB (BF29_713).
Succinate <=> Succinyl-CoA. ATP + Succinate + CoA <=> ADP + Orthophosphate + Succinyl-CoA (R00405, EC 6.2.1.5). Catalysed by succinyl-CoA synthetase alpha subunit: sucD (BF29_149); succinyl-CoA synthetase beta subunit: sucC (BF29_148).
2-Hydroxybutanoic acid <=> 2-Oxobutanoate. 2-Hydroxybutanoic acid + NAD+ <=> 2-Oxobutanoate + NADH + H+ (R01000, EC 1.1.1.27). Catalysed by L-lactate dehydrogenase: BF29_3038, ldh (BF29_446).
Glycerone phosphate => Methylglyoxal. Glycerone phosphate <=> Methylglyoxal + Orthophosphate (R01016, EC 4.2.3.3). Catalysed by methylglyoxal synthase: mgsA (BF29_95).
Hydroxyacetone => Propane-1,2-diol. Propane-1,2-diol + NAD+ <=> Hydroxyacetone + NADH + H+ (R10717, EC 1.1.1.6). Catalysed by glycerol dehydrogenase: BF29_1625, BF29_2740.
(S)-Lactaldehyde <=> Methylglyoxal. (S)-Lactaldehyde + NADP+ <=> Methylglyoxal + NADPH + H+ (R02260, EC 1.1.1.283). Catalysed by methylglyoxal/glyoxal reductase: BF29_1246.
(S)-Lactaldehyde <=> Methylglyoxal. (S)-Lactaldehyde + NAD+ <=> Methylglyoxal + NADH + H+ (R10715, EC 1.1.1.6). Catalysed by glycerol dehydrogenase: BF29_1625, BF29_2740.

Name of this pathway: Propanoate metabolism - Heyndrickxia coagulans DSM 1 = ATCC 7050
KEGG pathway bcoa00640
Class: Metabolism > Carbohydrate metabolism

Modules complete in this genome:
Methylcitrate cycle (M00982)
